One subsystem of 28127.0 (lanl/friendlyNets), a genome-scale metabolic model of Hoylesella buccalis: 7 reactions and 6 genes.
The model file names no subsystems; reactions are grouped by the subsystem or pathway that their identifiers have in BiGG, VMH, KEGG or MetaCyc, so a group may be only a fragment of its pathway.

- Acetyl-CoA + L-Glutamate => N-Acetyl-L-glutamate + CoA + H+ in the cytosol. Acetyl-CoA:L-glutamate N-acetyltransferase (EC 2.3.1.1), encoded by UEA64145.1.
- Creatinine + H2O + H+ <=> N-Methylhydantoin + NH3 in the cytosol. Creatinine iminohydrolase (EC 3.5.4.1, 3.5.4.21), encoded by UEA63634.1.
- L-Arginine + H+ => Agmatine + CO2 in the cytosol. L-arginine carboxy-lyase (agmatine-forming) (EC 4.1.1.19), encoded by UEA63661.1.
- H2O + Agmatine => NH3 + N-Carbamoylputrescine in the cytosol. Agmatine iminohydrolase (EC 3.5.3.12), encoded by UEA62241.1.
- N-Carbamoylputrescine + H2O + 2 H+ => Putrescine + CO2 + NH3 in the cytosol. N-Carbamoylputrescine amidohydrolase (EC 3.5.1.53), encoded by UEA62240.1.
- NADPH + H+ + Putrescine + L-Aspartate4-semialdehyde <=> (2S)-2-amino-5-[(3-aminopropyl)amino]pentanoate + H2O + NADP in the cytosol. carboxyspermidine:NADP+ oxidoreductase (EC 1.5.1.-, 1.5.1.43), encoded by UEA64136.1.
- L-Glutamate5-semialdehyde => 1-Pyrroline-5-carboxylate + H2O + H+ in the cytosol. L-glutamate 5-semialdehyde dehydratase (spontaneous), no gene assigned.

Subsystem: Arginine and proline metabolism